Pathway: Metabolic pathways - Jeotgalibaca dankookensis (part 3 of 4)
KEGG pathway jda01100
Organism: Jeotgalibaca dankookensis (Prokaryotes > Bacteria > Bacilli > Jeotgalibaca)
Derived from the reference map by orthology, which does not show that the pathway is active here.

Further reactions:
  Pyruvate <=> Acetyl phosphate. Pyruvate + Orthophosphate + Oxygen <=> Acetyl phosphate + Hydrogen peroxide + CO2 (R00207, EC 1.2.3.3). Catalysed by pyruvate oxidase: pox5 (BW727_101040).
  Acetyl phosphate <=> Acetate. Acetyl phosphate + H2O <=> Acetate + Orthophosphate (R00317, EC 3.6.1.7). Catalysed by acylphosphatase: acyP (BW727_100611).
  Pyruvate <=> Acetyl-CoA. Pyruvate + CoA + NAD+ <=> Acetyl-CoA + CO2 + NADH + H+ (R00209, EC 1.2.1.104). Catalysed by pyruvate dehydrogenase E1 component subunit alpha: pdhA (BW727_100507); pyruvate dehydrogenase E1 component subunit beta: pdhB (BW727_100508); dihydrolipoyl dehydrogenase: pdhD, lpd; pyruvate dehydrogenase E2 component (dihydrolipoyllysine-residue acetyltransferase): pdhC_1 (BW727_100509).
  Pyruvate <=> Acetyl-CoA. Acetyl-CoA + Formate <=> CoA + Pyruvate (R00212, EC 2.3.1.54). Catalysed by formate C-acetyltransferase: pflB (BW727_101939).
  Pyruvate <=> (S)-Lactate. (S)-Lactate + NAD+ <=> Pyruvate + NADH + H+ (R00703, EC 1.1.1.27). Catalysed by L-lactate dehydrogenase: ldh (BW727_101485).
  Pyruvate <=> L-Cysteine. L-Cysteine + H2O <=> Hydrogen sulfide + Pyruvate + Ammonia (R00782, EC 4.4.1.13). Catalysed by cysteine-S-conjugate beta-lyase: patB.
  L-Cystine <=> Thiocysteine. L-Cystine + H2O <=> Pyruvate + Ammonia + Thiocysteine (R02408, EC 4.4.1.13). Catalysed by cysteine-S-conjugate beta-lyase: patB.
  D-Alanine <=> D-Alanyl-D-alanine. ATP + 2 D-Alanine <=> ADP + Orthophosphate + D-Alanyl-D-alanine (R01150, EC 6.3.2.4). Catalysed by D-alanine-D-alanine ligase: ddl (BW727_101684).
  D-Cysteine <=> Pyruvate. D-Cysteine + H2O <=> Hydrogen sulfide + Ammonia + Pyruvate (R01874, EC 4.4.1.15). Catalysed by D-cysteine desulfhydrase: dcyD (BW727_100231).
  L-Cysteine + [Enzyme]-cysteine <=> [Enzyme]-S-sulfanylcysteine. [Enzyme]-cysteine + L-Cysteine <=> [Enzyme]-S-sulfanylcysteine + L-Alanine (R07460, EC 2.8.1.7). Catalysed by cysteine desulfurase: iscS_1 (BW727_100462), iscS_2 (BW727_100486).
  Phosphoenolpyruvate <=> Pyruvate. Nucleoside triphosphate + Pyruvate <=> NDP + Phosphoenolpyruvate (R02320, EC 2.7.1.40). Catalysed by pyruvate kinase: pyk.
  Oxaloacetate <=> Pyruvate. Oxaloacetate + 2 Sodium cation <=> Pyruvate + CO2 + 2 Sodium cation (R12212, EC 7.2.4.2). Catalysed by oxaloacetate decarboxylase (Na+ extruding) subunit alpha: BW727_101590; carboxybiotin decarboxylase: gcdB (BW727_101587).
  2-Oxoglutarate <=> Succinyl-CoA. 2-Oxoglutarate + CoA + NAD+ <=> Succinyl-CoA + CO2 + NADH + H+ (R08549, EC 1.2.1.105). Catalysed by dihydrolipoyl dehydrogenase: pdhD, lpd.
  5'-Methylthioadenosine <=> 5'-S-Methyl-5'-thioinosine. 5'-Methylthioadenosine + H2O <=> 5'-S-Methyl-5'-thioinosine + Ammonia (R09660, EC 3.5.4.31). Catalysed by 5-methylthioadenosine/S-adenosylhomocysteine deaminase: mtaD (BW727_101981).
  (S)-Methylmalonate semialdehyde <=> Methylmalonate. (S)-Methylmalonate semialdehyde + NAD+ + H2O <=> Methylmalonate + NADH + H+ (R03869, EC 1.2.1.3). Catalysed by aldehyde dehydrogenase (NAD+): mdlD.
  2-Methylpropanoyl-CoA <=> [Dihydrolipoyllysine-residue (2-methylpropanoyl)transferase] S-(2-methylpropanoyl)dihydrolipoyllysine. 2-Methylpropanoyl-CoA + Enzyme N6-(dihydrolipoyl)lysine <=> CoA + [Dihydrolipoyllysine-residue (2-methylpropanoyl)transferase] S-(2-methylpropanoyl)dihydrolipoyllysine (R02662, EC 2.3.1.168). Catalysed by 2-oxoisovalerate dehydrogenase E2 component (dihydrolipoyl transacylase): pdhC_2.
  2-Phenylacetamide <=> Phenylacetic acid. 2-Phenylacetamide + H2O <=> Phenylacetic acid + Ammonia (R02540, EC 3.5.1.4). Catalysed by amidase: atzE (BW727_100857), nylA (BW727_101379).
  Glycerone phosphate <=> Methylglyoxal. Glycerone phosphate <=> Methylglyoxal + Orthophosphate (R01016, EC 4.2.3.3). Catalysed by methylglyoxal synthase: mgsA (BW727_101714).
  Glycerone phosphate <=> 2-Deoxy-5-keto-D-gluconic acid 6-phosphate. 2-Deoxy-5-keto-D-gluconic acid 6-phosphate <=> 3-Oxopropanoate + Glycerone phosphate (R05378, EC 4.1.2.29). Catalysed by 6-phospho-5-dehydro-2-deoxy-D-gluconate aldolase: fba (BW727_101693).
  GTP <=> Guanosine 3'-diphosphate 5'-triphosphate. ATP + GTP <=> AMP + Guanosine 3'-diphosphate 5'-triphosphate (R00429, EC 2.7.6.5). Catalysed by GTP diphosphokinase / guanosine-3',5'-bis(diphosphate) 3'-diphosphatase: relA (BW727_100763); GTP pyrophosphokinase: yjbM (BW727_100407).
  Guanosine 3'-diphosphate 5'-triphosphate <=> Guanosine 3',5'-bis(diphosphate). Guanosine 3'-diphosphate 5'-triphosphate + H2O <=> Guanosine 3',5'-bis(diphosphate) + Orthophosphate (R03409, EC 3.6.1.11, 3.6.1.40). Catalysed by exopolyphosphatase / guanosine-5'-triphosphate,3'-diphosphate pyrophosphatase: ppx (BW727_101295).
  Guanosine 3',5'-bis(diphosphate) <=> GDP. Guanosine 3',5'-bis(diphosphate) + H2O <=> GDP + Diphosphate (R00336, EC 3.1.7.2). Catalysed by GTP diphosphokinase / guanosine-3',5'-bis(diphosphate) 3'-diphosphatase: relA.
  GDP <=> GTP. GTP + Pyruvate <=> GDP + Phosphoenolpyruvate (R00430, EC 2.7.1.40). Catalysed by pyruvate kinase: pyk.
  Guanine <=> GMP. GMP + Diphosphate <=> Guanine + 5-Phospho-alpha-D-ribose 1-diphosphate (R01229, EC 2.4.2.22, 2.4.2.8). Catalysed by hypoxanthine phosphoribosyltransferase: hpt (BW727_101476); xanthine phosphoribosyltransferase: xpt (BW727_100816).
  Xanthine <=> Xanthosine 5'-phosphate. Xanthosine 5'-phosphate + Diphosphate <=> Xanthine + 5-Phospho-alpha-D-ribose 1-diphosphate (R02142, EC 2.4.2.22, 2.4.2.8). Catalysed by hypoxanthine phosphoribosyltransferase: hpt; xanthine phosphoribosyltransferase: xpt.
  Xanthosine <=> Xanthine. Xanthosine + Orthophosphate <=> Xanthine + alpha-D-Ribose 1-phosphate (R02297, EC 2.4.2.1). Catalysed by purine-nucleoside phosphorylase: punA; purine-nucleoside phosphorylase: deoD.
  dGTP <=> dGMP. dGTP + H2O <=> dGMP + Diphosphate (R01855, EC 3.6.1.-). Catalysed by XTP/dITP diphosphohydrolase: BW727_100936.
  Deoxyguanosine <=> Guanine. Deoxyguanosine + Orthophosphate <=> Guanine + 2-Deoxy-D-ribose 1-phosphate (R01969, EC 2.4.2.1). Catalysed by purine-nucleoside phosphorylase: punA; purine-nucleoside phosphorylase: deoD.
  GTP <=> dGTP. GTP + Formate <=> dGTP + CO2 + H2O (R11633, EC 1.1.98.6). Catalysed by ribonucleoside-triphosphate reductase (formate): nrdD (BW727_101713).
  Dihydrofolate <=> Folate. Dihydrofolate + NAD+ <=> Folate + NADH + H+ (R02235, EC 1.5.1.3). Catalysed by dihydrofolate reductase: dfrA.
  Folate <=> Tetrahydrofolate. Tetrahydrofolate + 2 NAD+ <=> Folate + 2 NADH + 2 H+ (R00937, EC 1.5.1.3). Catalysed by dihydrofolate reductase: dfrA.
  Folinic acid <=> 5,10-Methenyltetrahydrofolate. ATP + Folinic acid + H+ <=> ADP + Orthophosphate + 5,10-Methenyltetrahydrofolate (R02301, EC 6.3.3.2). Catalysed by 5-formyltetrahydrofolate cyclo-ligase: BW727_100603.
  Tetrahydrofolate <=> 10-Formyltetrahydrofolate. L-Methionyl-tRNA + 10-Formyltetrahydrofolate <=> Tetrahydrofolate + N-Formylmethionyl-tRNA (R03940, EC 2.1.2.9). Catalysed by methionyl-tRNA formyltransferase: fmt (BW727_100546).
  Folate <=> Tetrahydrofolate. Tetrahydrofolate + 2 NADP+ <=> Folate + 2 NADPH + 2 H+ (R00940, EC 1.5.1.3). Catalysed by dihydrofolate reductase: dfrA.
  Dihydrofolate <=> Folate. Dihydrofolate + NADP+ <=> Folate + NADPH + H+ (R02236, EC 1.5.1.3). Catalysed by dihydrofolate reductase: dfrA.
  P1,P4-Bis(5'-adenosyl)tetraphosphate <=> ADP. P1,P4-Bis(5'-adenosyl)tetraphosphate + H2O <=> 2 ADP (R00125, EC 3.6.1.41). Catalysed by bis(5'-nucleosyl)-tetraphosphatase (symmetrical): BW727_100429.
  Adenosine <=> Adenine. Adenosine + Orthophosphate <=> Adenine + alpha-D-Ribose 1-phosphate (R01561, EC 2.4.2.1). Catalysed by purine-nucleoside phosphorylase: punA; purine-nucleoside phosphorylase: deoD.
  AMP <=> Adenine. AMP + Diphosphate <=> Adenine + 5-Phospho-alpha-D-ribose 1-diphosphate (R00190, EC 2.4.2.7). Catalysed by adenine phosphoribosyltransferase: apt (BW727_100784).
  dATP <=> dADP. dATP + Pyruvate <=> dADP + Phosphoenolpyruvate (R01138, EC 2.7.1.40). Catalysed by pyruvate kinase: pyk.
  dADP <=> dAMP. ATP + dAMP <=> ADP + dADP (R01547, EC 2.7.4.3). Catalysed by adenylate kinase: adk.
  Deoxyadenosine <=> Adenine. Deoxyadenosine + Orthophosphate <=> Adenine + 2-Deoxy-D-ribose 1-phosphate (R02557, EC 2.4.2.1). Catalysed by purine-nucleoside phosphorylase: punA; purine-nucleoside phosphorylase: deoD.
  ATP <=> dATP. ATP + Formate <=> dATP + CO2 + H2O (R11634, EC 1.1.98.6). Catalysed by ribonucleoside-triphosphate reductase (formate): nrdD.
  Cob(I)yrinate a,c diamide <=> Adenosyl cobyrinate a,c diamide. Cob(I)yrinate a,c diamide + ATP <=> Adenosyl cobyrinate a,c diamide + Triphosphate (R05220, EC 2.5.1.17). Catalysed by cob(I)alamin adenosyltransferase: yvqK_1, yvqK_2.
  1-(5'-Phosphoribosyl)-5-amino-4-imidazolecarboxamide <=> 5-Amino-4-imidazolecarboxyamide. 1-(5'-Phosphoribosyl)-5-amino-4-imidazolecarboxamide + Diphosphate <=> 5-Amino-4-imidazolecarboxyamide + 5-Phospho-alpha-D-ribose 1-diphosphate (R04378, EC 2.4.2.7). Catalysed by adenine phosphoribosyltransferase: apt.
  Hypoxanthine <=> Adenine. Adenine + H2O <=> Hypoxanthine + Ammonia (R01244, EC 3.5.4.2). Catalysed by adenine deaminase: adeC (BW727_101982).
  Hypoxanthine <=> Deoxyinosine. Deoxyinosine + Orthophosphate <=> Hypoxanthine + 2-Deoxy-D-ribose 1-phosphate (R02748, EC 2.4.2.1). Catalysed by purine-nucleoside phosphorylase: punA; purine-nucleoside phosphorylase: deoD.
  IMP <=> Hypoxanthine. IMP + Diphosphate <=> Hypoxanthine + 5-Phospho-alpha-D-ribose 1-diphosphate (R01132, EC 2.4.2.8). Catalysed by hypoxanthine phosphoribosyltransferase: hpt.
  IMP <=> GMP. IMP + Ammonia + NADP+ <=> GMP + NADPH + H+ (R01134, EC 1.7.1.7). Catalysed by GMP reductase: guaC (BW727_100215).
  Dimethylallyl diphosphate <=> tRNA containing 6-isopentenyladenosine. Dimethylallyl diphosphate + tRNA adenine <=> Diphosphate + tRNA containing 6-isopentenyladenosine (R01122, EC 2.5.1.75). Catalysed by tRNA dimethylallyltransferase: miaA (BW727_100902).
  3-Methyl-2-oxobutanoic acid <=> [Dihydrolipoyllysine-residue (2-methylpropanoyl)transferase] S-(2-methylpropanoyl)dihydrolipoyllysine. 3-Methyl-2-oxobutanoic acid + Enzyme N6-(lipoyl)lysine <=> [Dihydrolipoyllysine-residue (2-methylpropanoyl)transferase] S-(2-methylpropanoyl)dihydrolipoyllysine + CO2 (R01701, EC 1.2.4.4). Catalysed by 2-oxoisovalerate dehydrogenase E1 component subunit alpha: bfmBAA; 2-oxoisovalerate dehydrogenase E1 component subunit beta: bfmBAB.
  2-Oxobutanoate <=> Propanoyl-CoA. 2-Oxobutanoate + CoA <=> Propanoyl-CoA + Formate (R06987, EC 2.3.1.54). Catalysed by formate C-acetyltransferase: pflB.
  2-Oxobutanoate <=> 2-(alpha-Hydroxypropyl)thiamine diphosphate. 2-Oxobutanoate + Thiamin diphosphate <=> 2-(alpha-Hydroxypropyl)thiamine diphosphate + CO2 (R10996, EC 1.2.4.4). Catalysed by 2-oxoisovalerate dehydrogenase E1 component subunit alpha: bfmBAA; 2-oxoisovalerate dehydrogenase E1 component subunit beta: bfmBAB.
  2-(alpha-Hydroxypropyl)thiamine diphosphate <=> Enzyme N6-(S-propyldihydrolipoyl)lysine. 2-(alpha-Hydroxypropyl)thiamine diphosphate + Enzyme N6-(lipoyl)lysine <=> Enzyme N6-(S-propyldihydrolipoyl)lysine + Thiamin diphosphate (R10997, EC 1.2.4.4). Catalysed by 2-oxoisovalerate dehydrogenase E1 component subunit alpha: bfmBAA; 2-oxoisovalerate dehydrogenase E1 component subunit beta: bfmBAB.
  (S)-3-Methyl-2-oxopentanoic acid <=> [Dihydrolipoyllysine-residue (2-methylpropanoyl)transferase] S-(2-methylbutanoyl)dihydrolipoyllysine. (S)-3-Methyl-2-oxopentanoic acid + Enzyme N6-(lipoyl)lysine <=> [Dihydrolipoyllysine-residue (2-methylpropanoyl)transferase] S-(2-methylbutanoyl)dihydrolipoyllysine + CO2 (R04225, EC 1.2.4.4). Catalysed by 2-oxoisovalerate dehydrogenase E1 component subunit alpha: bfmBAA; 2-oxoisovalerate dehydrogenase E1 component subunit beta: bfmBAB.
  (S)-2-Methylbutanoyl-CoA <=> [Dihydrolipoyllysine-residue (2-methylpropanoyl)transferase] S-(2-methylbutanoyl)dihydrolipoyllysine. (S)-2-Methylbutanoyl-CoA + Enzyme N6-(dihydrolipoyl)lysine <=> CoA + [Dihydrolipoyllysine-residue (2-methylpropanoyl)transferase] S-(2-methylbutanoyl)dihydrolipoyllysine (R03174, EC 2.3.1.168). Catalysed by 2-oxoisovalerate dehydrogenase E2 component (dihydrolipoyl transacylase): pdhC_2.
  D-Fructose <=> D-Fructose 6-phosphate. ATP + D-Fructose <=> ADP + D-Fructose 6-phosphate (R00760, EC 2.7.1.4). Catalysed by fructokinase: gmuE (BW727_101633).
  D-Fructose 1-phosphate <=> D-Fructose 1,6-bisphosphate. ATP + D-Fructose 1-phosphate <=> ADP + D-Fructose 1,6-bisphosphate (R13203, EC 2.7.1.56). Catalysed by 1-phosphofructokinase: lacC_2 (BW727_102036).
  D-Mannose <=> D-Mannose 6-phosphate. Protein N(pi)-phospho-L-histidine + D-Mannose <=> Protein histidine + D-Mannose 6-phosphate (R02630, EC 2.7.1.191). Catalysed by mannose PTS system EIIA component: manX_4 (BW727_101522); mannose PTS system EIIAB component: manX_2 (BW727_101423), manX_3 (BW727_101424); mannose PTS system EIIC component: manY (BW727_101422); mannose PTS system EIID component: manZ_2 (BW727_101421).
  D-Fructose <=> D-Fructose 1-phosphate. Protein N(pi)-phospho-L-histidine + D-Fructose <=> Protein histidine + D-Fructose 1-phosphate (R03232, EC 2.7.1.202). Catalysed by fructose PTS system EIIBC or EIIC component: fruA (BW727_102037).
  alpha-D-Glucose <=> beta-D-Glucose (R01602, EC 5.1.3.3). Catalysed by aldose 1-epimerase: mro.
  beta-D-Glucose <=> beta-D-Glucose 6-phosphate. ATP + beta-D-Glucose <=> ADP + beta-D-Glucose 6-phosphate (R01600, EC 2.7.1.2). Catalysed by glucokinase: glcK, bglK_1.
  alpha-D-Glucose 6-phosphate <=> alpha-D-Glucose. Protein N(pi)-phospho-L-histidine + D-Glucose <=> Protein histidine + alpha-D-Glucose 6-phosphate (R02738, EC 2.7.1.199). Catalysed by sugar PTS system EIIA component: crr (BW727_101117); glucose PTS system EIICB or EIICBA component: ptsG_1 (BW727_101345); maltose/glucose PTS system EIICB component: malX (BW727_101151).
  Cytidine <=> Uridine. Cytidine + H2O <=> Uridine + Ammonia (R01878, EC 3.5.4.5). Catalysed by cytidine deaminase: cdd (BW727_101128).
  Uracil <=> Cytosine. Cytosine + H2O <=> Uracil + Ammonia (R00974, EC 3.5.4.1). Catalysed by cytosine/creatinine deaminase: codA_1 (BW727_100855), codA_2 (BW727_100856).
  Cytidine <=> Cytosine. Cytidine + Orthophosphate <=> Cytosine + alpha-D-Ribose 1-phosphate (R02296, EC 2.4.2.2). Catalysed by pyrimidine-nucleoside phosphorylase: pdp_1, pdp_2.
  CMP <=> Cytidine. ATP + Cytidine <=> ADP + CMP (R00513, EC 2.7.1.48). Catalysed by uridine kinase: udk (BW727_100495).
  CMP <=> Cytidine. UTP + Cytidine <=> UDP + CMP (R00516). Catalysed by uridine kinase: udk.
  CMP <=> Cytidine. GTP + Cytidine <=> GDP + CMP (R00517, EC 2.7.1.48). Catalysed by uridine kinase: udk.
  CMP <=> Cytidine. dATP + Cytidine <=> dADP + CMP (R01548). Catalysed by uridine kinase: udk.
  CMP <=> Cytidine. dGTP + Cytidine <=> dGDP + CMP (R02091). Catalysed by uridine kinase: udk.
  CMP <=> Cytidine. dCTP + Cytidine <=> dCDP + CMP (R02371). Catalysed by uridine kinase: udk.
  CMP <=> Cytidine. dUTP + Cytidine <=> dUDP + CMP (R02372). Catalysed by uridine kinase: udk.
  CDP <=> CMP. ATP + CMP <=> ADP + CDP (R00512, EC 2.7.4.25). Catalysed by CMP/dCMP kinase: cmk (BW727_100654).
  dUDP <=> dUMP. ATP + dUMP <=> ADP + dUDP (R02098, EC 2.7.4.9). Catalysed by dTMP kinase: tmk.
  dUMP <=> dCMP. dCMP + H2O <=> dUMP + Ammonia (R01663, EC 3.5.4.12). Catalysed by dCMP deaminase: tadA_1 (BW727_100521).
  dUTP <=> UTP. UTP + Formate <=> dUTP + CO2 + H2O (R11635, EC 1.1.98.6). Catalysed by ribonucleoside-triphosphate reductase (formate): nrdD.
  CTP <=> dCTP. CTP + Formate <=> dCTP + CO2 + H2O (R11636, EC 1.1.98.6). Catalysed by ribonucleoside-triphosphate reductase (formate): nrdD.
  Glutaconyl-1-CoA <=> Crotonoyl-CoA. Glutaconyl-1-CoA <=> Crotonoyl-CoA + CO2 (R03028, EC 1.3.8.6, 7.2.4.5). Catalysed by carboxybiotin decarboxylase: gcdB.
  D-Serine <=> Pyruvate. D-Serine <=> Pyruvate + Ammonia (R00221, EC 4.3.1.18). Catalysed by D-serine dehydratase: dsdA (BW727_101612).
  L-Serine <=> 5,10-Methylenetetrahydromethanopterin. L-Serine + 5,6,7,8-Tetrahydromethanopterin <=> 5,10-Methylenetetrahydromethanopterin + Glycine + H2O (R09099, EC 2.1.2.1). Catalysed by glycine hydroxymethyltransferase: glyA.
  Chitobiose <=> N-Acetyl-D-glucosamine. Chitobiose + H2O <=> 2 N-Acetyl-D-glucosamine (R00022, EC 3.2.1.52). Catalysed by hexosaminidase: exo_I.
  Hydroxyproline <=> L-1-Pyrroline-3-hydroxy-5-carboxylate. Hydroxyproline + NAD+ <=> L-1-Pyrroline-3-hydroxy-5-carboxylate + NADH + H+ (R03291, EC 1.5.1.2). Catalysed by pyrroline-5-carboxylate reductase: proC.
  Hydroxyproline <=> L-1-Pyrroline-3-hydroxy-5-carboxylate. Hydroxyproline + NADP+ <=> L-1-Pyrroline-3-hydroxy-5-carboxylate + NADPH + H+ (R03293, EC 1.5.1.2). Catalysed by pyrroline-5-carboxylate reductase: proC.
  alpha-D-Ribose 1-phosphate <=> D-Ribose 5-phosphate (R01057, EC 5.4.2.2, 5.4.2.7). Catalysed by phosphoglucomutase: pgcA; phosphopentomutase: deoB_1 (BW727_100396), deoB_2 (BW727_100640).
  UMP <=> Uracil. UMP + Diphosphate <=> Uracil + 5-Phospho-alpha-D-ribose 1-diphosphate (R00966, EC 2.4.2.9). Catalysed by uracil phosphoribosyltransferase: upp (BW727_101103); pyrimidine operon attenuation protein / uracil phosphoribosyltransferase: pyrR (BW727_100809).
  UMP <=> Uridine. UTP + Uridine <=> UDP + UMP (R00967). Catalysed by uridine kinase: udk.
  UMP <=> Uridine. GTP + Uridine <=> GDP + UMP (R00968, EC 2.7.1.48). Catalysed by uridine kinase: udk.
  UMP <=> Uridine. ITP + Uridine <=> IDP + UMP (R00970). Catalysed by uridine kinase: udk.
  UMP <=> Uridine. dGTP + Uridine <=> dGDP + UMP (R01880). Catalysed by uridine kinase: udk.
  UMP <=> Uridine. dTTP + Uridine <=> dTDP + UMP (R02097). Catalysed by uridine kinase: udk.
  UMP <=> Uridine. dCTP + Uridine <=> dCDP + UMP (R02327). Catalysed by uridine kinase: udk.
  UMP <=> Uridine. dUTP + Uridine <=> dUDP + UMP (R02332). Catalysed by uridine kinase: udk.
  Riboflavin <=> FMN. FMN + H2O <=> Riboflavin + Orthophosphate (R00548, EC 3.1.3.102). Catalysed by FMN hydrolase / 5-amino-6-(5-phospho-D-ribitylamino)uracil phosphatase: ybjI.
  Thiamin diphosphate <=> Thiamin monophosphate. Thiamin diphosphate + H2O <=> Thiamin monophosphate + Orthophosphate (R00615, EC 3.6.1.-). Catalysed by ribosome biogenesis GTPase / thiamine phosphate phosphatase: rsgA.
  Thiamin diphosphate <=> Thiamin triphosphate. Thiamin diphosphate + ADP <=> Thiamin triphosphate + AMP (R11319, EC 2.7.4.3). Catalysed by adenylate kinase: adk.
  Inositol 1-phosphate <=> myo-Inositol. Inositol 1-phosphate + H2O <=> myo-Inositol + Orthophosphate (R01185, EC 3.1.3.25). Catalysed by myo-inositol-1(or 4)-monophosphatase: suhB.
  Menaquinone <=> Menaquinol. Menaquinone + H+ + NADH <=> Menaquinol + NAD+ (R02964, EC 1.6.5.2). Catalysed by NAD(P)H dehydrogenase (quinone): BW727_100733.
  meso-2,6-Diaminoheptanedioate <=> UDP-N-acetylmuramoyl-L-alanyl-gamma-D-glutamyl-meso-2,6-diaminopimelate. ATP + UDP-N-acetylmuramoyl-L-alanyl-D-glutamate + meso-2,6-Diaminoheptanedioate <=> ADP + Orthophosphate + UDP-N-acetylmuramoyl-L-alanyl-gamma-D-glutamyl-meso-2,6-diaminopimelate (R02788, EC 6.3.2.13). Catalysed by UDP-N-acetylmuramoyl-L-alanyl-D-glutamate--2,6-diaminopimelate ligase: murE (BW727_102088).
  UDP-N-acetylmuramoyl-L-alanyl-gamma-D-glutamyl-meso-2,6-diaminopimelate <=> UDP-N-acetylmuramoyl-L-alanyl-D-glutamyl-6-carboxy-L-lysyl-D-alanyl-D-alanine. ATP + UDP-N-acetylmuramoyl-L-alanyl-gamma-D-glutamyl-meso-2,6-diaminopimelate + D-Alanyl-D-alanine <=> ADP + Orthophosphate + UDP-N-acetylmuramoyl-L-alanyl-D-glutamyl-6-carboxy-L-lysyl-D-alanyl-D-alanine (R04617, EC 6.3.2.10). Catalysed by UDP-N-acetylmuramoyl-tripeptide--D-alanyl-D-alanine ligase: murF_2 (BW727_101683).
  UDP-N-acetylmuramoyl-L-alanyl-D-glutamyl-6-carboxy-L-lysyl-D-alanyl-D-alanine <=> Undecaprenyl-diphospho-N-acetylmuramoyl-L-alanyl-D-glutamyl-meso-2,6-diaminopimeloyl-D-alanyl-D-alanine. UDP-N-acetylmuramoyl-L-alanyl-D-glutamyl-6-carboxy-L-lysyl-D-alanyl-D-alanine + di-trans,poly-cis-Undecaprenyl phosphate <=> UMP + Undecaprenyl-diphospho-N-acetylmuramoyl-L-alanyl-D-glutamyl-meso-2,6-diaminopimeloyl-D-alanyl-D-alanine (R05630, EC 2.7.8.13). Catalysed by phospho-N-acetylmuramoyl-pentapeptide-transferase: mraY (BW727_100441).
  Undecaprenyl-diphospho-N-acetylmuramoyl-L-alanyl-D-glutamyl-meso-2,6-diaminopimeloyl-D-alanyl-D-alanine <=> Undecaprenyl-diphospho-N-acetylmuramoyl-(N-acetylglucosamine)-L-alanyl-D-glutamyl-meso-2,6-diaminopimeloyl-D-alanyl-D-alanine. Undecaprenyl-diphospho-N-acetylmuramoyl-L-alanyl-D-glutamyl-meso-2,6-diaminopimeloyl-D-alanyl-D-alanine + UDP-N-acetyl-alpha-D-glucosamine <=> Undecaprenyl-diphospho-N-acetylmuramoyl-(N-acetylglucosamine)-L-alanyl-D-glutamyl-meso-2,6-diaminopimeloyl-D-alanyl-D-alanine + UDP (R05032, EC 2.4.1.227). Catalysed by UDP-N-acetylglucosamine--N-acetylmuramyl-(pentapeptide) pyrophosphoryl-undecaprenol N-acetylglucosamine transferase: murG (BW727_100443).
  Sucrose <=> D-Glucose + D-Fructose. Sucrose + H2O <=> D-Fructose + D-Glucose (R00801, EC 3.2.1.20). Catalysed by alpha-glucosidase: malL (BW727_100291).
  alpha,alpha'-Trehalose 6-phosphate <=> D-Glucose. H2O + alpha,alpha'-Trehalose 6-phosphate <=> D-Glucose + D-Glucose 6-phosphate (R00837, EC 3.2.1.93). Catalysed by trehalose-6-phosphate hydrolase: treA (BW727_101896).
  D-Glucuronolactone <=> D-Glucarate. D-Glucuronolactone + NAD+ + 2 H2O <=> D-Glucarate + NADH + H+ (R02957, EC 1.2.1.3). Catalysed by aldehyde dehydrogenase (NAD+): mdlD.
  Indole-3-acetaldehyde <=> Indole-3-acetate. Indole-3-acetaldehyde + NAD+ + H2O <=> Indole-3-acetate + NADH + H+ (R02678, EC 1.2.1.3). Catalysed by aldehyde dehydrogenase (NAD+): mdlD.
  (Indol-3-yl)acetamide <=> Indole-3-acetate. (Indol-3-yl)acetamide + H2O <=> Indole-3-acetate + Ammonia (R03096, EC 3.5.1.4). Catalysed by amidase: atzE, nylA.
  Formylanthranilate <=> Anthranilate. Formylanthranilate + H2O <=> Formate + Anthranilate (R00988, EC 3.5.1.9). Catalysed by arylformamidase: kynB.
  Nicotinate D-ribonucleotide <=> Nicotinate. Nicotinate D-ribonucleotide + Diphosphate + ADP + Orthophosphate <=> Nicotinate + 5-Phospho-alpha-D-ribose 1-diphosphate + ATP + H2O + H+ (R01724, EC 6.3.4.21). Catalysed by nicotinate phosphoribosyltransferase: pncB2 (BW727_102084).
  Nicotinate D-ribonucleoside <=> Nicotinate. Nicotinate D-ribonucleoside + Orthophosphate <=> Nicotinate + alpha-D-Ribose 1-phosphate + H+ (R02295, EC 2.4.2.1). Catalysed by purine-nucleoside phosphorylase: punA; purine-nucleoside phosphorylase: deoD.
  NAD+ <=> NADP+. ATP + NAD+ <=> ADP + NADP+ (R00104, EC 2.7.1.23). Catalysed by NAD+ kinase: nadK (BW727_100408).
  NAD+ <=> Nicotinamide. NAD+ + Histone N6-acetyl-L-lysine + H2O <=> Nicotinamide + Histone-L-lysine + O-Acetyl-ADP-ribose + H+ (R10633, EC 2.3.1.286). Catalysed by NAD-dependent protein deacetylase/lipoamidase: cobB (BW727_102041).
  NAD+ <=> Nicotinamide. NAD+ + Protein N6-acetyl-L-lysine + H2O <=> Nicotinamide + Protein lysine + O-Acetyl-ADP-ribose + H+ (R10634, EC 2.3.1.286). Catalysed by NAD-dependent protein deacetylase/lipoamidase: cobB.
  dGDP <=> dGTP. dGTP + Pyruvate <=> dGDP + Phosphoenolpyruvate (R01858, EC 2.7.1.40). Catalysed by pyruvate kinase: pyk.
  dGDP <=> dGMP. ATP + dGMP <=> ADP + dGDP (R02090, EC 2.7.4.8). Catalysed by guanylate kinase: gmk.
  dCDP <=> dCMP. ATP + dCMP <=> ADP + dCDP (R01665, EC 2.7.4.25). Catalysed by CMP/dCMP kinase: cmk.
  Links Enzyme N6-(lipoyl)lysine + 4-Methyl-2-oxopentanoate and [Dihydrolipoyllysine-residue (2-methylpropanoyl)transferase] S-(3-methylbutanoyl)dihydrolipoyllysine. 4-Methyl-2-oxopentanoate + Enzyme N6-(lipoyl)lysine <=> [Dihydrolipoyllysine-residue (2-methylpropanoyl)transferase] S-(3-methylbutanoyl)dihydrolipoyllysine + CO2 (R01702, EC 1.2.4.4). Catalysed by 2-oxoisovalerate dehydrogenase E1 component subunit alpha: bfmBAA; 2-oxoisovalerate dehydrogenase E1 component subunit beta: bfmBAB.
  L-Alanine <=> Pyruvate. L-Alanine + NAD+ + H2O <=> Pyruvate + Ammonia + NADH + H+ (R00396, EC 1.4.1.1). Catalysed by alanine dehydrogenase: ald (BW727_100380), ald2_2 (BW727_101395).
  L-Alanine <=> D-Alanine (R00401, EC 5.1.1.1). Catalysed by alanine racemase: alr (BW727_101680).
  L-Citrulline <=> L-Arginine. L-Arginine + H2O <=> L-Citrulline + Ammonia (R00552, EC 3.5.3.6). Catalysed by arginine deiminase: arcA (BW727_100873).
  4-Guanidinobutanamide <=> 4-Guanidinobutanoate. 4-Guanidinobutanamide + H2O <=> 4-Guanidinobutanoate + Ammonia (R03180, EC 3.5.1.4). Catalysed by amidase: atzE, nylA.
  Pyridoxamine phosphate <=> Pyridoxamine. ATP + Pyridoxamine <=> ADP + Pyridoxamine phosphate (R02493, EC 2.7.1.35). Catalysed by pyridoxine kinase: pdxK.
  D-Gluconic acid <=> 6-Phospho-D-gluconate. ATP + D-Gluconic acid <=> ADP + 6-Phospho-D-gluconate (R01737, EC 2.7.1.12). Catalysed by gluconokinase: xylB (BW727_101592).
  O-Phospho-L-serine <=> L-Cysteine. O-Phospho-L-serine + Hydrogen sulfide <=> L-Cysteine + Orthophosphate (R07274, EC 2.5.1.47). Catalysed by cysteine synthase: cysK1.
  Thymine <=> Thymidine. Thymidine + Orthophosphate <=> Thymine + 2-Deoxy-D-ribose 1-phosphate (R01570, EC 2.4.2.2). Catalysed by pyrimidine-nucleoside phosphorylase: pdp_1, pdp_2.
  Thymidine <=> dTMP. ATP + Thymidine <=> ADP + dTMP (R01567, EC 2.7.1.21). Catalysed by thymidine kinase: tdk (BW727_101108).
  Biotin <=> Biotinyl-5'-AMP. ATP + Biotin <=> Diphosphate + Biotinyl-5'-AMP (R01074, EC 6.3.4.15). Catalysed by BirA family transcriptional regulator, biotin operon repressor / biotin---[acetyl-CoA-carboxylase] ligase: birA (BW727_101312).
  Biotinyl-5'-AMP <=> Holo-[carboxylase]. Biotinyl-5'-AMP + Apo-[carboxylase] <=> AMP + Holo-[carboxylase] (R05145, EC 6.3.4.15). Catalysed by BirA family transcriptional regulator, biotin operon repressor / biotin---[acetyl-CoA-carboxylase] ligase: birA.
  HCO3- <=> CO2. HCO3- + H+ <=> CO2 + H2O (R10092, EC 4.2.1.1). Catalysed by carbonic anhydrase: mtcA2 (BW727_101255).
  (S)-Ureidoglycolate <=> Oxalureate. (S)-Ureidoglycolate + NAD+ <=> Oxalureate + NADH + H+ (R02935, EC 1.1.1.350). Catalysed by ureidoglycolate dehydrogenase (NAD+): allD (BW727_101585).
  (S)-Ureidoglycolate <=> Oxalureate. (S)-Ureidoglycolate + NADP+ <=> Oxalureate + NADPH + H+ (R02936, EC 1.1.1.154). Catalysed by ureidoglycolate dehydrogenase (NAD+): allD.
  Starch <=> Dextrin. Starch <=> Dextrin + Maltose (R02112, EC 3.2.1.1). Catalysed by alpha-amylase: amyS (BW727_101789).
  Maltodextrin <=> Maltose. Maltodextrin + H2O <=> Maltose (R11262, EC 3.2.1.1). Catalysed by alpha-amylase: amyS.
  Maltose <=> D-Glucose. Maltose + H2O <=> 2 D-Glucose (R00028, EC 3.2.1.20). Catalysed by alpha-glucosidase: malL.
  Maltose <=> D-Glucose. Maltose + Orthophosphate <=> D-Glucose + beta-D-Glucose 1-phosphate (R01555, EC 2.4.1.8). Catalysed by maltose phosphorylase: malP (BW727_100293).
  S-Adenosyl-L-homocysteine <=> S-Inosyl-L-homocysteine. S-Adenosyl-L-homocysteine + H2O <=> S-Inosyl-L-homocysteine + Ammonia (R00193, EC 3.5.4.28). Catalysed by 5-methylthioadenosine/S-adenosylhomocysteine deaminase: mtaD.
  Tetrahydrobiopterin <=> 7,8-Dihydrobiopterin. Tetrahydrobiopterin + NADP+ <=> 7,8-Dihydrobiopterin + NADPH + H+ (R11765, EC 1.5.1.3). Catalysed by dihydrofolate reductase: dfrA.
  N-Acetylneuraminate <=> N-Acetyl-D-mannosamine. N-Acetylneuraminate <=> N-Acetyl-D-mannosamine + Pyruvate (R01811, EC 4.1.3.3). Catalysed by N-acetylneuraminate lyase: nanA_2 (BW727_101433).
  Galactosylceramide <=> GM4. Galactosylceramide + N-Acetylneuraminate <=> GM4 + H2O (R04018, EC 3.2.1.18). Catalysed by sialidase-1: nanA_1 (BW727_101017).
  S-(Hydroxymethyl)glutathione <=> S-Formylglutathione. S-(Hydroxymethyl)glutathione + NAD+ <=> S-Formylglutathione + NADH + H+ (R06983, EC 1.1.1.284). Catalysed by S-(hydroxymethyl)glutathione dehydrogenase / alcohol dehydrogenase: frmA.
  S-Formylglutathione <=> Formate. S-Formylglutathione + H2O <=> Formate + Glutathione (R00527, EC 3.1.2.12). Catalysed by S-formylglutathione hydrolase: BW727_101168.
  Propanoate <=> Propanoyl phosphate. ATP + Propanoate <=> ADP + Propanoyl phosphate (R01353, EC 2.7.2.1). Catalysed by acetate kinase: ackA.
  D-Galactosamine 6-phosphate <=> D-Tagatose 6-phosphate. D-Galactosamine 6-phosphate + H2O <=> D-Tagatose 6-phosphate + Ammonia (R08365, EC 3.5.99.-). Catalysed by D-galactosamine 6-phosphate deaminase/isomerase: agaS (BW727_101406).
  D-Tagatose 6-phosphate <=> D-Tagatose 1,6-bisphosphate. D-Tagatose 6-phosphate + ATP <=> D-Tagatose 1,6-bisphosphate + ADP (R03236, EC 2.7.1.11, 2.7.1.144). Catalysed by 6-phosphofructokinase 1: pfkA; tagatose 6-phosphate kinase: lacC_1 (BW727_101399).
  D-Tagatose 1,6-bisphosphate <=> D-Glyceraldehyde 3-phosphate. D-Tagatose 1,6-bisphosphate <=> Glycerone phosphate + D-Glyceraldehyde 3-phosphate (R01069, EC 4.1.2.40). Catalysed by tagatose 1,6-diphosphate aldolase: lacD (BW727_101398).
  D-Tagatose 6-phosphate <=> D-Tagatose 1,6-bisphosphate. CTP + D-Tagatose 6-phosphate <=> CDP + D-Tagatose 1,6-bisphosphate (R03237, EC 2.7.1.11). Catalysed by 6-phosphofructokinase 1: pfkA.
  D-Tagatose 6-phosphate <=> D-Tagatose 1,6-bisphosphate. UTP + D-Tagatose 6-phosphate <=> UDP + D-Tagatose 1,6-bisphosphate (R03238, EC 2.7.1.11). Catalysed by 6-phosphofructokinase 1: pfkA.
  D-Tagatose 6-phosphate <=> D-Tagatose 1,6-bisphosphate. ITP + D-Tagatose 6-phosphate <=> IDP + D-Tagatose 1,6-bisphosphate (R03239, EC 2.7.1.11). Catalysed by 6-phosphofructokinase 1: pfkA.
  myo-Inositol 4-phosphate <=> myo-Inositol. myo-Inositol 4-phosphate + H2O <=> myo-Inositol + Orthophosphate (R01186, EC 3.1.3.25). Catalysed by myo-inositol-1(or 4)-monophosphatase: suhB.
